B_producta (DriesClose/Validation-PaRMMoSaHN): TCA cycle IV (2-oxoglutarate decarboxylase)
Organism: an organism or community that the file does not name
26 reactions and 9 genes.

1. acetyl-CoA:oxaloacetate C-acetyltransferase (thioester-hydrolysing) (rxn00256_c0), EC 2.3.3.3, 2.3.3.16, 2.3.3.1, 4.1.3.7
   H2O + Acetyl-CoA + Oxaloacetate => H+ + CoA + Citrate  (cytosol)
   Genes: OCPOBL_08480
   KEGG R00351; MetaNetX MNXR96920

2. citrate hydroxymutase (rxn00973_c0), EC 4.2.1.3, 4.2.1.4
   Citrate <=> Isocitrate  (cytosol)
   Genes: OCPOBL_16570
   KEGG R01324; MetaNetX MNXR95384

3. Isocitrate:NADP+ oxidoreductase (decarboxylating) (rxn00198_c0), EC 1.1.1.42
   NADP + Isocitrate => CO2 + 2-Oxoglutarate + NADPH  (cytosol)
   Genes: OCPOBL_08470
   KEGG R00267; MetaNetX MNXR100781

4. 2-Oxoglutarate carboxy-lyase (rxn00203_c0), EC 4.1.1.71
   H+ + 2-Oxoglutarate => CO2 + 4-Oxobutanoate  (cytosol)
   Genes: OCPOBL_03995 or OCPOBL_27655
   KEGG R00272; MetaNetX MNXR102243

5. Succinate-semialdehyde:NADP+ oxidoreductase (rxn00509_c0), EC 1.2.1.79
   H2O + NADP + 4-Oxobutanoate => 2 H+ + NADPH + Succinate  (cytosol)
   Genes: OCPOBL_13455
   KEGG R00714; MetaNetX MNXR104541

6. fumarate reductase complex (i.e. FRD, involved in anaerobic respiration, repressed in aerobic respiration) (rxn09272_c0), EC 1.3.5.1
   Succinate + Ubiquinone-8 => Fumarate + Ubiquinol-8  (cytosol)
   Genes: OCPOBL_14035

7. (S)-malate hydro-lyase (fumarate-forming) (rxn00799_c0), EC 4.2.1.2
   L-Malate <=> H2O + Fumarate  (cytosol)
   Genes: OCPOBL_10285
   KEGG R01082; MetaNetX MNXR99705

8. fumarate reductase (rxn08527_c0), EC 1.3.5.1
   Fumarate + Menaquinol 8 => Succinate + Menaquinone 8  (cytosol)
   Genes: OCPOBL_18900

9. Succinic dehydrogenase (rxn09417_c0), EC 1.3.5.1
   Succinate + Ubiquinone-6 => Fumarate + Ubiquinol-6  (cytosol)
   Genes: OCPOBL_14035

10. fumarate reductase (rxn08528_c0), EC 1.3.5.1
   Fumarate + 2-Demethylmenaquinol 8 => Succinate + 2-Demethylmenaquinone 8  (cytosol)
   Genes: OCPOBL_18900

11. succinate dehydrogenase (menaquinol 7:0 proton) (rxn13706_c0), EC 1.3.5.1
   Fumarate [cytosol] + mql7 [extracellular space] <=> Succinate [cytosol] + Menaquinone 7 [extracellular space]
   Genes: OCPOBL_18900

12. succinate dehydrogenase (methylmenaquinol 7: 0proton) (rxn13707_c0), EC 1.3.5.1
   Fumarate [cytosol] + methymenaquinol 7 [extracellular space] => Succinate [cytosol] + methylmenaquinone 7 [extracellular space]
   Genes: OCPOBL_18900

13. menaquinone biosynthesis protein-related (rxn04675_c0), EC 4.1.1.71
   H+ + 2-Oxoglutarate + Isochorismate => CO2 + Pyruvate + SHCHC  (cytosol)
   Genes: OCPOBL_03995 or OCPOBL_27655

14. Isocitrate:NADP+ oxidoreductase (decarboxylating) (rxn01387_c0), EC 1.1.1.42
   NADP + Isocitrate <=> H+ + NADPH + Oxalosuccinate  (cytosol)
   Genes: OCPOBL_08470
   KEGG R01899; MetaNetX MNXR105340

15. oxalosuccinate carboxy-lyase (2-oxoglutarate-forming) (rxn00199_c0), EC 1.1.1.42
   H+ + Oxalosuccinate => CO2 + 2-Oxoglutarate  (cytosol)
   Genes: OCPOBL_08470
   KEGG R00268; MetaNetX MNXR105305

16. Isocitrate:NADP+ oxidoreductase (rxn15278_c0), EC 1.1.1.42
   NADP + D-threo-Isocitric acid <=> H+ + NADPH + Oxalosuccinate  (cytosol)
   Genes: OCPOBL_08470

17. Isocitrate:NADP+ oxidoreductase (rxn15279_c0), EC 1.1.1.42
   NADP + D-erythro-Isocitric acid <=> H+ + NADPH + Oxalosuccinate  (cytosol)
   Genes: OCPOBL_08470

18. isocitrate hydro-lyase (cis-aconitate-forming) (rxn01388_c0), EC 4.2.1.3, 4.2.1.4
   Isocitrate <=> H2O + cis-Aconitate  (cytosol)
   Genes: OCPOBL_16570
   KEGG R01900; MetaNetX MNXR95387

19. citrate hydro-lyase (cis-aconitate-forming) (rxn00974_c0), EC 4.2.1.3, 4.2.1.4
   Citrate <=> H2O + cis-Aconitate  (cytosol)
   Genes: OCPOBL_16570
   KEGG R01325; MetaNetX MNXR95386

20. isocitrate hydro-lyase (cis-aconitate-forming) (rxn15280_c0), EC 4.2.1.3, 4.2.1.4
   D-threo-Isocitric acid <=> H2O + cis-Aconitate  (cytosol)
   Genes: OCPOBL_16570

21. isocitrate hydro-lyase (cis-aconitate-forming) (rxn15281_c0), EC 4.2.1.3, 4.2.1.4
   D-erythro-Isocitric acid <=> H2O + cis-Aconitate  (cytosol)
   Genes: OCPOBL_16570

22. citrate hydroxymutase (rxn15171_c0), EC 4.2.1.3, 4.2.1.4
   Citrate <=> D-threo-Isocitric acid  (cytosol)
   Genes: OCPOBL_16570

23. Isocitrate:NADP+ oxidoreductase (decarboxylating) (rxn15022_c0), EC 1.1.1.42
   NADP + D-threo-Isocitric acid => CO2 + 2-Oxoglutarate + NADPH  (cytosol)
   Genes: OCPOBL_08470

24. citrate hydroxymutase (rxn15172_c0), EC 4.2.1.3, 4.2.1.4
   Citrate <=> D-erythro-Isocitric acid  (cytosol)
   Genes: OCPOBL_16570

25. Isocitrate:NADP+ oxidoreductase (decarboxylating) (rxn15023_c0), EC 1.1.1.42
   NADP + D-erythro-Isocitric acid => CO2 + 2-Oxoglutarate + NADPH  (cytosol)
   Genes: OCPOBL_08470

26. alpha-ketoglutarate decarboxylase (rxn00442_c0), EC 4.1.1.71
   CO2 + Succinatesemialdehyde-thiamindiphosphateanion => H+ + TPP + 2-Oxoglutarate  (cytosol)
   Genes: OCPOBL_03995 or OCPOBL_27655